A KEGG organism pathway
Organism: Pseudomonas mucidolens (Prokaryotes > Bacteria > other Gammaproteobacteria > Pseudomonas) (part 2 of 3)
Derived from the reference map by orthology, which does not show that the pathway is active here.

Further reactions
  3-Hydroxypropionyl-CoA <=> Propenoyl-CoA. 3-Hydroxypropionyl-CoA <=> Propenoyl-CoA + H2O (R03045, EC 4.2.1.17). Catalysed by enoyl-CoA hydratase: echA8_3; 3-hydroxyacyl-CoA dehydrogenase / enoyl-CoA hydratase / 3-hydroxybutyryl-CoA epimerase: fadJ; 3-hydroxyacyl-CoA dehydrogenase / enoyl-CoA hydratase / 3-hydroxybutyryl-CoA epimerase / enoyl-CoA isomerase: fadB.
  2-Methylfumaryl-CoA <=> 3-Methylfumaryl-CoA (R09283, EC 5.4.1.3). Catalysed by 2-methylfumaryl-CoA isomerase: frc_4 (NCTC8068_02062).
  2-Hydroxymuconate <=> gamma-Oxalocrotonate (R03966, EC 5.3.2.6). Catalysed by 4-oxalocrotonate tautomerase: NCTC8068_02408.
  2-Hydroxy-2,4-pentadienoate <=> 4-Hydroxy-2-oxopentanoate. 2-Hydroxy-2,4-pentadienoate + H2O <=> 4-Hydroxy-2-oxopentanoate (R02601, EC 4.2.1.80). Catalysed by 2-keto-4-pentenoate hydratase: mhpD (NCTC8068_00871).
  2-Hydroxy-5-methyl-cis,cis-muconate <=> 2-Oxo-5-methyl-cis-muconate (R05389, EC 5.3.2.6). Catalysed by 4-oxalocrotonate tautomerase: NCTC8068_02408.
  (R)-3-Hydroxybutanoyl-CoA <=> Crotonoyl-CoA. (R)-3-Hydroxybutanoyl-CoA <=> Crotonoyl-CoA + H2O (R03027, EC 4.2.1.55). Catalysed by 3-hydroxybutyryl-CoA dehydratase: phaJ_2 (NCTC8068_04011).
  Oxaloacetate + Acetyl-CoA <=> Citrate. Citrate + CoA <=> Acetyl-CoA + H2O + Oxaloacetate (R00351, EC 2.3.3.1, 2.3.3.5). Catalysed by citrate synthase: gltA (NCTC8068_03727); 2-methylcitrate synthase: prpC.
  Isocitrate <=> Oxalosuccinate. Isocitrate + NADP+ <=> Oxalosuccinate + NADPH + H+ (R01899, EC 1.1.1.42). Catalysed by isocitrate dehydrogenase: icd, icd2.
  Oxalosuccinate <=> 2-Oxoglutarate. Oxalosuccinate <=> 2-Oxoglutarate + CO2 (R00268, EC 1.1.1.42). Catalysed by isocitrate dehydrogenase: icd, icd2.
  2-Oxoglutarate <=> L-Glutamate. L-Glutamate + NADP+ + H2O <=> 2-Oxoglutarate + Ammonia + NADPH + H+ (R00248, EC 1.4.1.13, 1.4.1.4). Catalysed by glutamate dehydrogenase (NADP+): gdhA2 (NCTC8068_04553); glutamate synthase (NADPH) large chain: gltB_1 (NCTC8068_00423); glutamate synthase (NADPH) small chain: gltD (NCTC8068_00424).
  5-Carboxy-2-pentenoyl-CoA <=> (3S)-3-Hydroxyadipyl-CoA. 5-Carboxy-2-pentenoyl-CoA + H2O <=> (3S)-3-Hydroxyadipyl-CoA (R06942, EC 4.2.1.17). Catalysed by enoyl-CoA hydratase: echA8_3; 3-hydroxyacyl-CoA dehydrogenase / enoyl-CoA hydratase / 3-hydroxybutyryl-CoA epimerase: fadJ; 3-hydroxyacyl-CoA dehydrogenase / enoyl-CoA hydratase / 3-hydroxybutyryl-CoA epimerase / enoyl-CoA isomerase: fadB.
  (3S)-3-Hydroxyadipyl-CoA <=> 3-Oxoadipyl-CoA. (3S)-3-Hydroxyadipyl-CoA + NAD+ <=> 3-Oxoadipyl-CoA + NADH + H+ (R06941, EC 1.1.1.157, 1.1.1.35). Catalysed by 3-hydroxybutyryl-CoA dehydrogenase: paaH_1 (NCTC8068_03332); 3-hydroxyacyl-CoA dehydrogenase / enoyl-CoA hydratase / 3-hydroxybutyryl-CoA epimerase: fadJ; 3-hydroxyacyl-CoA dehydrogenase / enoyl-CoA hydratase / 3-hydroxybutyryl-CoA epimerase / enoyl-CoA isomerase: fadB.
  3-Oxoadipyl-CoA <=> Succinyl-CoA. Succinyl-CoA + Acetyl-CoA <=> CoA + 3-Oxoadipyl-CoA (R00829, EC 2.3.1.16, 2.3.1.174). Catalysed by acetyl-CoA acyltransferase: fadA_2, fadA4; 3-oxoadipyl-CoA thiolase: pcaF (NCTC8068_01269).
  Acetyl phosphate <=> Acetyl-CoA. Acetyl-CoA + Orthophosphate <=> CoA + Acetyl phosphate (R00230, EC 2.3.1.8). Catalysed by phosphate acetyltransferase: pta (NCTC8068_00943).
  Acetate <=> Acetyl-CoA. ATP + Acetate + CoA <=> AMP + Diphosphate + Acetyl-CoA (R00235, EC 6.2.1.1). Catalysed by acetyl-CoA synthetase: acsA_2 (NCTC8068_00782), acs (NCTC8068_02304), acsA_1 (NCTC8068_03965).
  10-Formyltetrahydrofolate <=> 5,10-Methenyltetrahydrofolate. 5,10-Methenyltetrahydrofolate + H2O <=> 10-Formyltetrahydrofolate + H+ (R01655, EC 3.5.4.9). Catalysed by methylenetetrahydrofolate dehydrogenase (NADP+) / methenyltetrahydrofolate cyclohydrolase: folD (NCTC8068_03160).
  5,10-Methenyltetrahydrofolate <=> 5,10-Methylenetetrahydrofolate. 5,10-Methylenetetrahydrofolate + NADP+ <=> 5,10-Methenyltetrahydrofolate + NADPH (R01220, EC 1.5.1.5). Catalysed by methylenetetrahydrofolate dehydrogenase (NADP+) / methenyltetrahydrofolate cyclohydrolase: folD.
  5,10-Methylenetetrahydrofolate <=> 5-Methyltetrahydrofolate. 5-Methyltetrahydrofolate + NAD+ <=> 5,10-Methylenetetrahydrofolate + NADH + H+ (R07168, EC 1.5.1.54). Catalysed by methylenetetrahydrofolate reductase (NADH): metF (NCTC8068_05014).
  D-Galactonate <=> 2-Dehydro-3-deoxy-D-galactonate. D-Galactonate <=> 2-Dehydro-3-deoxy-D-galactonate + H2O (R03033, EC 4.2.1.6). Catalysed by galactonate dehydratase: dgoD_1 (NCTC8068_00033), dgoD_2 (NCTC8068_02522).
  5-Carboxymethyl-2-hydroxymuconate <=> 5-Carboxy-2-oxohept-3-enedioate (R04379, EC 5.3.3.10). Catalysed by 5-carboxymethyl-2-hydroxymuconate isomerase: NCTC8068_02352.
  2-Dehydro-3-deoxy-D-gluconate <=> 2-Dehydro-3-deoxy-6-phospho-D-gluconate. ATP + 2-Dehydro-3-deoxy-D-gluconate <=> ADP + 2-Dehydro-3-deoxy-6-phospho-D-gluconate (R01541, EC 2.7.1.45). Catalysed by 2-dehydro-3-deoxygluconokinase: iolC_1 (NCTC8068_02002).
  3-Oxopropanoate <=> Acetyl-CoA. 3-Oxopropanoate + CoA + NAD+ <=> Acetyl-CoA + CO2 + NADH + H+ (R00705, EC 1.2.1.18, 1.2.1.27). Catalysed by malonate-semialdehyde dehydrogenase (acetylating) / methylmalonate-semialdehyde dehydrogenase: mmsA_1 (NCTC8068_00662), mmsA_2 (NCTC8068_00675), mmsA_3 (NCTC8068_02117), mmsA_4 (NCTC8068_02988).
  3-Oxopropanoate <=> Acetyl-CoA. 3-Oxopropanoate + CoA + NADP+ <=> Acetyl-CoA + CO2 + NADPH + H+ (R00706, EC 1.2.1.18). Catalysed by malonate-semialdehyde dehydrogenase (acetylating) / methylmalonate-semialdehyde dehydrogenase: mmsA_1, mmsA_2, mmsA_3, mmsA_4.
  Oxaloacetate <=> Phosphoenolpyruvate. ATP + Oxaloacetate <=> ADP + Phosphoenolpyruvate + CO2 (R00341, EC 4.1.1.49). Catalysed by phosphoenolpyruvate carboxykinase (ATP): pckA (NCTC8068_00268).
  (S)-Malate <=> Pyruvate + CO2. (S)-Malate + NADP+ <=> Pyruvate + CO2 + NADPH + H+ (R00216, EC 1.1.1.40). Catalysed by malate dehydrogenase (oxaloacetate-decarboxylating)(NADP+): maeB (NCTC8068_00413).
  3-(Methylthio)propanoyl-CoA <=> 3-(Methylthio)acryloyl-CoA. 3-(Methylthio)propanoyl-CoA + Acceptor <=> 3-(Methylthio)acryloyl-CoA + Reduced acceptor (R11130, EC 1.3.99.41). Catalysed by 3-(methylsulfanyl)propanoyl-CoA dehydrogenase: NCTC8068_04907, NCTC8068_04908, NCTC8068_04910.
  Nitrate <=> Nitrite. Nitrate + Hydroquinone <=> Nitrite + Quinone + H2O (R09497, EC 1.7.5.1). Catalysed by nitrate reductase / nitrite oxidoreductase, alpha subunit: narG; nitrate reductase / nitrite oxidoreductase, beta subunit: narY; nitrate reductase gamma subunit: narI.
  Thiosulfate <=> Sulfate. Thiosulfate + 5 H2O + 8 Ferricytochrome c <=> 2 Sulfate + 8 Ferrocytochrome c + 10 H+ (R10151). Catalysed by sulfur-oxidizing protein SoxY: NCTC8068_03186.
  Acetaldehyde <=> Acetate. Acetaldehyde + NAD+ + H2O <=> Acetate + NADH + H+ (R00710, EC 1.2.1.3). Catalysed by aldehyde dehydrogenase (NAD+): NCTC8068_02118.
  Acetaldehyde <=> Acetate. Acetaldehyde + NADP+ + H2O <=> Acetate + NADPH + H+ (R00711, EC 1.2.1.-). Catalysed by aldehyde dehydrogenase: aldB_1 (NCTC8068_03184), aldB_2 (NCTC8068_04661).
  Ethylene glycol <=> Glycolaldehyde. Ethylene glycol + NAD+ <=> Glycolaldehyde + NADH + H+ (R01781, EC 1.1.1.-). Catalysed by glycolaldehyde reductase: gldA (NCTC8068_03387).
  Glycolaldehyde <=> Glycolate. Glycolaldehyde + NAD+ + H2O <=> Glycolate + NADH + H+ (R01333, EC 1.2.1.21). Catalysed by lactaldehyde dehydrogenase / glycolaldehyde dehydrogenase: aldA_2 (NCTC8068_02520).
  Glycolate <=> Glyoxylate. Glycolate + NADP+ <=> Glyoxylate + NADPH + H+ (R00465, EC 1.1.1.79). Catalysed by glyoxylate/hydroxypyruvate/2-ketogluconate reductase: tkrA_2.
  Glycolate <=> Glyoxylate. Glycolate + Oxygen <=> Glyoxylate + Hydrogen peroxide (R00475, EC 1.1.3.15). Catalysed by glycolate dehydrogenase FAD-linked subunit: NCTC8068_03485; glycolate dehydrogenase FAD-binding subunit: glcE (NCTC8068_03484); glycolate dehydrogenase iron-sulfur subunit: lutA (NCTC8068_03483).
  Glycolate <=> Glyoxylate. Glycolate + Acceptor <=> Glyoxylate + Reduced acceptor (R00476, EC 1.1.99.14). Catalysed by glycolate dehydrogenase FAD-linked subunit: NCTC8068_03485; glycolate dehydrogenase FAD-binding subunit: glcE; glycolate dehydrogenase iron-sulfur subunit: lutA.
  Glycolate <=> Glyoxylate. Glycolate + NAD+ <=> Glyoxylate + NADH + H+ (R00717, EC 1.1.1.29). Catalysed by glycerate dehydrogenase: hprA.
  Succinate <=> Succinyl-CoA. Succinyl-CoA + Acetate <=> Acetyl-CoA + Succinate (R10343, EC 2.8.3.18). Catalysed by succinyl-CoA:acetate CoA-transferase: scpC (NCTC8068_00107).
  Fumarate + Acetoacetate <=> 4-Fumarylacetoacetate. Acetoacetate + Fumarate <=> 4-Fumarylacetoacetate + H2O (R01364, EC 3.7.1.2). Catalysed by fumarylacetoacetase: fahA (NCTC8068_00969).
  (S)-Malate <=> Glyoxylate. (S)-Malate + CoA <=> Acetyl-CoA + H2O + Glyoxylate (R00472, EC 2.3.3.9). Catalysed by malate synthase: glcB (NCTC8068_04923).
  Pyruvate <=> Phosphoenolpyruvate. ATP + Pyruvate <=> ADP + Phosphoenolpyruvate (R00200, EC 2.7.1.40). Catalysed by pyruvate kinase: pyk (NCTC8068_03744), pykA (NCTC8068_04121).
  Phosphonoacetaldehyde <=> Acetaldehyde. Phosphonoacetaldehyde + H2O <=> Acetaldehyde + Orthophosphate (R00747, EC 3.11.1.1). Catalysed by phosphonoacetaldehyde hydrolase: phnX2 (NCTC8068_00854), phnX_1 (NCTC8068_03137).
  Pyruvate <=> Acetyl-CoA. Pyruvate + CoA + NAD+ <=> Acetyl-CoA + CO2 + NADH + H+ (R00209, EC 1.2.1.104). Catalysed by pyruvate dehydrogenase E1 component: aceE (NCTC8068_00467); dihydrolipoyl dehydrogenase: bkdC (NCTC8068_03204), lpdG (NCTC8068_03719); pyruvate dehydrogenase E2 component (dihydrolipoyllysine-residue acetyltransferase): aceF (NCTC8068_00466).
  Succinate semialdehyde <=> Succinate. Succinate semialdehyde + NAD+ + H2O <=> Succinate + NADH + H+ (R00713, EC 1.2.1.16, 1.2.1.24). Catalysed by succinate-semialdehyde dehydrogenase / glutarate-semialdehyde dehydrogenase: gabD1, gabD_1, gabD_2; succinate-semialdehyde dehydrogenase: yneI (NCTC8068_03480).
  Succinate semialdehyde <=> Succinate. Succinate semialdehyde + NADP+ + H2O <=> Succinate + NADPH + H+ (R00714, EC 1.2.1.16, 1.2.1.79). Catalysed by succinate-semialdehyde dehydrogenase / glutarate-semialdehyde dehydrogenase: gabD1, gabD_1, gabD_2; succinate-semialdehyde dehydrogenase: yneI.
  (S)-3-Hydroxybutanoyl-CoA <=> Acetoacetyl-CoA. (S)-3-Hydroxybutanoyl-CoA + NADP+ <=> Acetoacetyl-CoA + NADPH + H+ (R01976, EC 1.1.1.157). Catalysed by 3-hydroxybutyryl-CoA dehydrogenase: paaH_1.
  4-Methylcatechol <=> 3-Methyl-cis,cis-hexadienedioate. 4-Methylcatechol + Oxygen <=> 3-Methyl-cis,cis-hexadienedioate (R05299, EC 1.13.11.1). Catalysed by catechol 1,2-dioxygenase: catA_1, catA_2.
  3-Methyl-cis,cis-hexadienedioate <=> 3-Methylmuconolactone (R09229, EC 5.5.1.1). Catalysed by muconate cycloisomerase: catB.
  L-Glutamate <=> L-Glutamine. 2 L-Glutamate + NADP+ <=> L-Glutamine + 2-Oxoglutarate + NADPH + H+ (R00114, EC 1.4.1.13). Catalysed by glutamate synthase (NADPH) large chain: gltB_1; glutamate synthase (NADPH) small chain: gltD.
  L-Glutamate <=> 2-Oxoglutarate. L-Glutamate + NAD+ + H2O <=> 2-Oxoglutarate + Ammonia + NADH + H+ (R00243, EC 1.4.1.2). Catalysed by glutamate dehydrogenase: gdhB (NCTC8068_02770).
  2-Oxoglutarate <=> Succinyl-CoA. 2-Oxoglutarate + CoA + NAD+ <=> Succinyl-CoA + CO2 + NADH + H+ (R08549, EC 1.2.1.105). Catalysed by 2-oxoglutarate dehydrogenase E1 component: sucA (NCTC8068_03721); dihydrolipoyl dehydrogenase: bkdC, lpdG; 2-oxoglutarate dehydrogenase E2 component (dihydrolipoamide succinyltransferase): sucB (NCTC8068_03720).
  4-Aminobutanoate <=> Succinate semialdehyde. 4-Aminobutanoate + 2-Oxoglutarate <=> Succinate semialdehyde + L-Glutamate (R01648, EC 2.6.1.19). Catalysed by 5-aminovalerate/4-aminobutyrate aminotransferase: gabT_1.
  L-Glutamate <=> L-Glutamyl-tRNA(Glu). tRNA(Glu) + L-Glutamate + ATP <=> L-Glutamyl-tRNA(Glu) + Diphosphate + AMP (R05578, EC 6.1.1.17). Catalysed by glutamyl-tRNA synthetase: gltX (NCTC8068_03475).
  L-Glutamyl-tRNA(Glu) <=> (S)-4-Amino-5-oxopentanoate. L-Glutamyl-tRNA(Glu) + NADPH + H+ <=> (S)-4-Amino-5-oxopentanoate + tRNA(Glu) + NADP+ (R04109, EC 1.2.1.70). Catalysed by glutamyl-tRNA reductase: hemA (NCTC8068_00922).
  (S)-4-Amino-5-oxopentanoate <=> 5-Aminolevulinate. 5-Aminolevulinate <=> (S)-4-Amino-5-oxopentanoate (R02272, EC 5.4.3.8). Catalysed by glutamate-1-semialdehyde 2,1-aminomutase: hemL (NCTC8068_04621).
  5-Aminolevulinate <=> Porphobilinogen. 2 5-Aminolevulinate <=> Porphobilinogen + 2 H2O (R00036, EC 4.2.1.24). Catalysed by porphobilinogen synthase: hemB_1 (NCTC8068_03233), hemB2 (NCTC8068_05196).
  Porphobilinogen <=> Hydroxymethylbilane. 4 Porphobilinogen + H2O <=> Hydroxymethylbilane + 4 Ammonia (R00084, EC 2.5.1.61). Catalysed by hydroxymethylbilane synthase: hemC (NCTC8068_05212).
  Hydroxymethylbilane <=> Uroporphyrinogen III. Hydroxymethylbilane <=> Uroporphyrinogen III + H2O (R03165, EC 4.2.1.75). Catalysed by uroporphyrinogen-III synthase: hemD (NCTC8068_05211).
  Uroporphyrinogen III <=> Precorrin 2. 2 S-Adenosyl-L-methionine + Uroporphyrinogen III <=> 2 S-Adenosyl-L-homocysteine + Precorrin 2 (R03194, EC 2.1.1.107). Catalysed by uroporphyrin-III C-methyltransferase / precorrin-2 dehydrogenase / sirohydrochlorin ferrochelatase: cysG_2 (NCTC8068_03049); uroporphyrin-III C-methyltransferase: cobA (NCTC8068_01584), cysG_1 (NCTC8068_02869); uroporphyrin-III C-methyltransferase: hemX (NCTC8068_05210).
  Precorrin 2 <=> Sirohydrochlorin. Precorrin 2 + NAD+ <=> Sirohydrochlorin + NADH + H+ (R03947, EC 1.3.1.76). Catalysed by uroporphyrin-III C-methyltransferase / precorrin-2 dehydrogenase / sirohydrochlorin ferrochelatase: cysG_2.
  Isocitrate <=> Glyoxylate. Isocitrate <=> Succinate + Glyoxylate (R00479, EC 4.1.3.1). Catalysed by isocitrate/methylisocitrate lyase: aceA.
  3-Phospho-D-glycerate <=> 3-Phosphonooxypyruvate. 3-Phospho-D-glycerate + NAD+ <=> 3-Phosphonooxypyruvate + NADH + H+ (R01513, EC 1.1.1.95). Catalysed by D-3-phosphoglycerate dehydrogenase / 2-oxoglutarate reductase: serA (NCTC8068_05122).
  D-Glyceraldehyde 3-phosphate <=> 3-Phospho-D-glycerate. D-Glyceraldehyde 3-phosphate + NADP+ + H2O <=> 3-Phospho-D-glycerate + NADPH + H+ (R01058, EC 1.2.1.9). Catalysed by glyceraldehyde-3-phosphate dehydrogenase (NADP+): gapN (NCTC8068_02819).
  D-Ribose 5-phosphate <=> 5-Phospho-alpha-D-ribose 1-diphosphate. ATP + D-Ribose 5-phosphate <=> AMP + 5-Phospho-alpha-D-ribose 1-diphosphate (R01049, EC 2.7.6.1). Catalysed by ribose-phosphate pyrophosphokinase: prs (NCTC8068_00917).
  N6-Hydroxy-L-lysine <=> N6-Acetyl-N6-hydroxy-L-lysine. Acetyl-CoA + N6-Hydroxy-L-lysine <=> CoA + N6-Acetyl-N6-hydroxy-L-lysine (R03168, EC 2.3.1.102). Catalysed by acetyl CoA:N6-hydroxylysine acetyl transferase: pvdYII (NCTC8068_01880).
  L-Serine <=> O-Acetyl-L-serine. L-Serine + Acetyl-CoA <=> O-Acetyl-L-serine + CoA (R00586, EC 2.3.1.30). Catalysed by serine O-acetyltransferase: cysE_1 (NCTC8068_01051), cysE_2 (NCTC8068_01570).
  Hydrogen sulfide + O-Acetyl-L-serine <=> Acetate + L-Cysteine. O-Acetyl-L-serine + Hydrogen sulfide <=> L-Cysteine + Acetate (R00897, EC 2.5.1.47). Catalysed by cysteine synthase: cysK_1 (NCTC8068_01241), cysK_2 (NCTC8068_01414), cysK_3 (NCTC8068_01571).
  L-Serine <=> 5,10-Methylenetetrahydromethanopterin. L-Serine + 5,6,7,8-Tetrahydromethanopterin <=> 5,10-Methylenetetrahydromethanopterin + Glycine + H2O (R09099, EC 2.1.2.1). Catalysed by glycine hydroxymethyltransferase: glyA, glyA2.
  2-Phospho-D-glycerate <=> 3-Phospho-D-glycerate (R01518, EC 5.4.2.12). Catalysed by 2,3-bisphosphoglycerate-independent phosphoglycerate mutase: gpmI (NCTC8068_00343).
  6-Phospho-D-gluconate <=> 6-Phospho-2-dehydro-D-gluconate. 6-Phospho-D-gluconate + NAD+ <=> 6-Phospho-2-dehydro-D-gluconate + NADH + H+ (R02032, EC 1.1.1.43). Catalysed by phosphogluconate 2-dehydrogenase: ghrB (NCTC8068_02629).
  6-Phospho-D-gluconate <=> 6-Phospho-2-dehydro-D-gluconate. 6-Phospho-D-gluconate + NADP+ <=> 6-Phospho-2-dehydro-D-gluconate + NADPH + H+ (R02034, EC 1.1.1.43). Catalysed by phosphogluconate 2-dehydrogenase: ghrB.
  alpha-D-Glucose 6-phosphate <=> beta-D-Fructose 6-phosphate (R02740, EC 5.3.1.9). Catalysed by glucose-6-phosphate isomerase: pgi.
  Toluate <=> cis-1,2-Dihydroxy-4-methylcyclohexa-3,5-diene-1-carboxylate. Toluate + Oxygen + NADPH + H+ <=> cis-1,2-Dihydroxy-4-methylcyclohexa-3,5-diene-1-carboxylate + NADP+ (R05291, EC 1.14.12.-). Catalysed by benzoate/toluate 1,2-dioxygenase subunit alpha: benA; benzoate/toluate 1,2-dioxygenase subunit beta: benB; benzoate/toluate 1,2-dioxygenase reductase component: benC.
  cis-1,2-Dihydroxy-4-methylcyclohexa-3,5-diene-1-carboxylate <=> 4-Methylcatechol. cis-1,2-Dihydroxy-4-methylcyclohexa-3,5-diene-1-carboxylate + NADP+ <=> 4-Methylcatechol + CO2 + NADPH + H+ (R05293, EC 1.3.1.67). Catalysed by dihydroxycyclohexadiene carboxylate dehydrogenase: xylL.
  Homogentisate <=> 4-Maleylacetoacetate. Homogentisate + Oxygen <=> 4-Maleylacetoacetate (R02519, EC 1.13.11.5). Catalysed by homogentisate 1,2-dioxygenase: hmgA (NCTC8068_00968).
  4-Maleylacetoacetate <=> 4-Fumarylacetoacetate (R03181, EC 5.2.1.2). Catalysed by maleylacetoacetate isomerase: maiA (NCTC8068_00970).
  4-Hydroxybenzoate <=> Phenol. 4-Hydroxybenzoate <=> Phenol + CO2 (R01238, EC 4.1.1.61). Catalysed by flavin prenyltransferase: NCTC8068_04658.
  3,4-Dihydroxybenzoate <=> 3-Carboxy-cis,cis-muconate. 3,4-Dihydroxybenzoate + Oxygen <=> 3-Carboxy-cis,cis-muconate (R01631, EC 1.13.11.3). Catalysed by protocatechuate 3,4-dioxygenase, alpha subunit: pcaG (NCTC8068_01271); protocatechuate 3,4-dioxygenase, beta subunit: pcaH (NCTC8068_01270).
  4-Hydroxybenzoate <=> 3,4-Dihydroxybenzoate. 4-Hydroxybenzoate + Oxygen + NADPH + H+ <=> 3,4-Dihydroxybenzoate + NADP+ + H2O (R01298, EC 1.14.13.2). Catalysed by p-hydroxybenzoate 3-monooxygenase: pobA (NCTC8068_01387).
  4-Hydroxybenzoate <=> 4-Hydroxybenzoyl-CoA. 4-Hydroxybenzoyl-CoA + H2O <=> 4-Hydroxybenzoate + CoA (R01301, EC 3.1.2.23). Catalysed by 4-hydroxybenzoyl-CoA thioesterase: ybgC (NCTC8068_04083).
  Benzoate <=> (1R,6S)-1,6-Dihydroxycyclohexa-2,4-diene-1-carboxylate. Benzoate + NADPH + H+ + Oxygen <=> (1R,6S)-1,6-Dihydroxycyclohexa-2,4-diene-1-carboxylate + NADP+ (R05622, EC 1.14.12.10). Catalysed by benzoate/toluate 1,2-dioxygenase subunit alpha: benA; benzoate/toluate 1,2-dioxygenase subunit beta: benB; benzoate/toluate 1,2-dioxygenase reductase component: benC.
  Formaldehyde <=> Formate. Formaldehyde + NAD+ + H2O <=> Formate + NADH + H+ (R00604, EC 1.2.1.46). Catalysed by glutathione-independent formaldehyde dehydrogenase: fdhA (NCTC8068_04941).
  S-(Hydroxymethyl)glutathione <=> S-Formylglutathione. S-(Hydroxymethyl)glutathione + NAD+ <=> S-Formylglutathione + NADH + H+ (R06983, EC 1.1.1.284). Catalysed by S-(hydroxymethyl)glutathione dehydrogenase / alcohol dehydrogenase: frmA (NCTC8068_01207).
  S-Formylglutathione <=> Formate. S-Formylglutathione + H2O <=> Formate + Glutathione (R00527, EC 3.1.2.12). Catalysed by S-formylglutathione hydrolase: yeiG (NCTC8068_01208).
  Formaldehyde <=> 5,10-Methylenetetrahydromethanopterin. 5,6,7,8-Tetrahydromethanopterin + Formaldehyde <=> 5,10-Methylenetetrahydromethanopterin + H2O (R08058, EC 4.2.1.147). Catalysed by 5,6,7,8-tetrahydromethanopterin hydro-lyase: fae (NCTC8068_02513).
  D-Gluconic acid <=> 6-Phospho-D-gluconate. ATP + D-Gluconic acid <=> ADP + 6-Phospho-D-gluconate (R01737, EC 2.7.1.12). Catalysed by gluconokinase: gntK (NCTC8068_03998).
  D-Gluconic acid <=> 2-Keto-D-gluconic acid. D-Gluconic acid + NADP+ <=> 2-Keto-D-gluconic acid + NADPH + H+ (R01739, EC 1.1.1.215). Catalysed by glyoxylate/hydroxypyruvate/2-ketogluconate reductase: tkrA_2.
  2-Keto-D-gluconic acid <=> 6-Phospho-2-dehydro-D-gluconate. ATP + 2-Keto-D-gluconic acid <=> ADP + 6-Phospho-2-dehydro-D-gluconate (R02658, EC 2.7.1.13). Catalysed by dehydrogluconokinase: ydjH (NCTC8068_02627).
  L-Aspartate 4-semialdehyde <=> (2S,4S)-4-Hydroxy-2,3,4,5-tetrahydrodipicolinate. L-Aspartate 4-semialdehyde + Pyruvate <=> (2S,4S)-4-Hydroxy-2,3,4,5-tetrahydrodipicolinate + H2O (R10147, EC 4.3.3.7). Catalysed by 4-hydroxy-tetrahydrodipicolinate synthase: dapA_1 (NCTC8068_01338), dapA_2 (NCTC8068_02032), dapA_3 (NCTC8068_02903).
  5-Hydroxyectoine <=> (2S,3S)-2-Acetamido-3-hydroxy-4-aminobutyrate. 5-Hydroxyectoine + H2O <=> (2S,3S)-2-Acetamido-3-hydroxy-4-aminobutyrate (R13638, EC 3.5.4.44). Catalysed by ectoine hydrolase: NCTC8068_04705.
  (2S,3S)-2-Acetamido-3-hydroxy-4-aminobutyrate <=> 4-Amino-L-allothreonine. (2S,3S)-2-Acetamido-3-hydroxy-4-aminobutyrate + H2O <=> 4-Amino-L-allothreonine + Acetate (R13639, EC 3.5.1.125). Catalysed by N2-acetyl-L-2,4-diaminobutanoate deacetylase: NCTC8068_04704.
  3-Hydroxypimeloyl-CoA <=> 3-Oxopimeloyl-CoA. 3-Hydroxypimeloyl-CoA + NAD+ <=> 3-Oxopimeloyl-CoA + NADH + H+ (R05305, EC 1.1.1.35). Catalysed by 3-hydroxyacyl-CoA dehydrogenase / enoyl-CoA hydratase / 3-hydroxybutyryl-CoA epimerase: fadJ; 3-hydroxyacyl-CoA dehydrogenase / enoyl-CoA hydratase / 3-hydroxybutyryl-CoA epimerase / enoyl-CoA isomerase: fadB.
  3-Oxopimeloyl-CoA <=> Glutaryl-CoA. 3-Oxopimeloyl-CoA + CoA <=> Glutaryl-CoA + Acetyl-CoA (R05586, EC 2.3.1.16). Catalysed by acetyl-CoA acyltransferase: fadA_2, fadA4.
  Xanthine <=> Urate. Xanthine + NAD+ + H2O <=> Urate + NADH + H+ (R02103, EC 1.17.1.4). Catalysed by xanthine dehydrogenase YagR molybdenum-binding subunit: hcrA_2 (NCTC8068_04573); xanthine dehydrogenase YagS FAD-binding subunit: hcrB (NCTC8068_04574); xanthine dehydrogenase small subunit: xdhA (NCTC8068_01617); xanthine dehydrogenase large subunit: hcrA_1 (NCTC8068_01616); xanthine dehydrogenase YagT iron-sulfur-binding subunit: cutS (NCTC8068_04576).
  5-Hydroxyisourate <=> 5-Hydroxy-2-oxo-4-ureido-2,5-dihydro-1H-imidazole-5-carboxylate. 5-Hydroxyisourate + H2O <=> 5-Hydroxy-2-oxo-4-ureido-2,5-dihydro-1H-imidazole-5-carboxylate (R06601, EC 3.5.2.17). Catalysed by 5-hydroxyisourate hydrolase: pucM (NCTC8068_01695).
  (S)-Allantoin <=> Allantoate. (S)-Allantoin + H2O <=> Allantoate (R02425, EC 3.5.2.5). Catalysed by allantoinase: NCTC8068_01694.
  Allantoate <=> (S)-Ureidoglycolate + Urea. Allantoate + H2O <=> (S)-Ureidoglycolate + Urea (R02422, EC 3.5.3.4). Catalysed by allantoicase: NCTC8068_01692.
  Urea <=> HCO3- + Ammonia. Urea + 2 H2O <=> HCO3- + 2 Ammonia (R13420, EC 3.5.1.5). Catalysed by urease subunit alpha: ureC (NCTC8068_00584); urease subunit beta: ureB (NCTC8068_00585); urease subunit gamma: ureA (NCTC8068_00588).
  Ammonia <=> L-Glutamine. ATP + L-Glutamate + Ammonia <=> ADP + Orthophosphate + L-Glutamine (R00253, EC 6.3.1.2). Catalysed by glutamine synthetase: glnA_1 (NCTC8068_00355), puuA_1 (NCTC8068_01391), glnA_2 (NCTC8068_03217), puuA_2 (NCTC8068_03270), puuA_3 (NCTC8068_05141), puuA_4 (NCTC8068_05144).
  (S)-Allantoin <=> (R)(-)-Allantoin (R03925, EC 5.1.99.3). Catalysed by allantoin racemase: NCTC8068_01553.
  Acrylic acid <=> Propenoyl-CoA. Acetyl-CoA + Acrylic acid <=> Acetate + Propenoyl-CoA (R05509, EC 2.8.3.12). Catalysed by glutaconate CoA-transferase, subunit A: catI (NCTC8068_01267); glutaconate CoA-transferase, subunit B: gctB (NCTC8068_01268).
  Acrylic acid <=> Acrylamide. Acrylic acid + Ammonia <=> Acrylamide + H2O (R05551, EC 3.5.1.4). Catalysed by amidase: gatA_1 (NCTC8068_03344).
  3'-Phosphoadenylyl sulfate <=> Adenylyl sulfate. 3'-Phosphoadenylyl sulfate + H2O <=> Adenylyl sulfate + Orthophosphate (R00508, EC 3.1.3.7). Catalysed by 3'(2'), 5'-bisphosphate nucleotidase: cysQ (NCTC8068_00280).
  O-Succinyl-L-homoserine + Hydrogen sulfide <=> L-Homocysteine + Succinate (R01288, EC 2.5.1.-). Catalysed by O-succinylhomoserine sulfhydrylase: metZ (NCTC8068_03445).
  Hydrogen sulfide <=> Polysulfide. n Hydrogen sulfide + n Quinone <=> Polysulfide + n Hydroquinone (R10152, EC 1.8.5.4). Catalysed by sulfide:quinone oxidoreductase: fccB (NCTC8068_03197).
  Thiosulfate <=> Sulfite. Thiosulfate + Cyanide ion <=> Sulfite + Thiocyanate (R01931, EC 2.8.1.1). Catalysed by thiosulfate/3-mercaptopyruvate sulfurtransferase: rhdA (NCTC8068_00507), sseA (NCTC8068_05083); thiosulfate sulfurtransferase: glpE (NCTC8068_04854).
  Parapyruvate <=> Pyruvate. Parapyruvate <=> 2 Pyruvate (R00008, EC 4.1.3.17). Catalysed by 4-hydroxy-4-methyl-2-oxoglutarate aldolase: proA_1 (NCTC8068_03358).
  D-Glucose 1-phosphate <=> UDP-glucose. UTP + D-Glucose 1-phosphate <=> Diphosphate + UDP-glucose (R00289, EC 2.7.7.9). Catalysed by UTP--glucose-1-phosphate uridylyltransferase: galU (NCTC8068_02275), gtaB (NCTC8068_03605).
  UDP-glucose <=> UDP-glucuronate. UDP-glucose + H2O + 2 NAD+ <=> UDP-glucuronate + 2 NADH + 2 H+ (R00286, EC 1.1.1.22). Catalysed by UDPglucose 6-dehydrogenase: tuaD (NCTC8068_02559).
  4-Carboxy-4-hydroxy-2-oxoadipate <=> Pyruvate + Oxaloacetate. 4-Carboxy-4-hydroxy-2-oxoadipate <=> Oxaloacetate + Pyruvate (R00350, EC 4.1.3.17). Catalysed by 4-hydroxy-4-methyl-2-oxoglutarate aldolase: proA_1.
  O-Phospho-L-serine <=> L-Serine. O-Phospho-L-serine + H2O <=> L-Serine + Orthophosphate (R00582, EC 3.1.3.3). Catalysed by phosphoserine phosphatase: serB_1 (NCTC8068_00505); phosphoserine / homoserine phosphotransferase: NCTC8068_01556.
  (R)-Lactate <=> Pyruvate. (R)-Lactate + NAD+ <=> Pyruvate + NADH + H+ (R00704, EC 1.1.1.28). Catalysed by D-lactate dehydrogenase: ldhA (NCTC8068_01435).
  Ethanol <=> Acetaldehyde. Ethanol + NADP+ <=> Acetaldehyde + NADPH + H+ (R00746, EC 1.1.1.2). Catalysed by alcohol dehydrogenase (NADP+): adhC2 (NCTC8068_01486).
  Ethanol <=> Acetaldehyde. Ethanol + NAD+ <=> Acetaldehyde + NADH + H+ (R00754, EC 1.1.1.1). Catalysed by alcohol dehydrogenase: NCTC8068_02078, adh (NCTC8068_02441), flhA_1 (NCTC8068_03395); S-(hydroxymethyl)glutathione dehydrogenase / alcohol dehydrogenase: frmA; alcohol dehydrogenase, propanol-preferring: NCTC8068_02115; alcohol dehydrogenase: adhB (NCTC8068_01301).

Name of this pathway: Microbial metabolism in diverse environments - Pseudomonas mucidolens
KEGG pathway pmud01120
